2576376.3 (emmamglass/Bacterial_Pathogens_GENRE_Database): Drug metabolism - other enzymes
Organism: Streptococcus sp. 1643
9 reactions and 12 genes.
The model file names no subsystems; reactions are grouped by the subsystem or pathway that their identifiers have in BiGG, VMH, KEGG or MetaCyc, so a group may be only a fragment of its pathway.
Identifiers like strn:SNAG_1059 are KEGG genes, often of other species, which seem to stand in for this genome's matching genes.

reaction | equation | compartment | EC | gene rule | PMID
rxn11761_c: ATP:5-fluorodeoxyuridine 5'-phosphotransferase | Floxuridine + ATP ⇌ 5-Fluorodeoxyuridine monophosphate + ADP + H+ | cytosol | 2.7.1.21 | strn:SNAG_1059 | -
rxn11749_c: 5'-deoxy-5-fluorocytidine aminohydrolase | 5'-Deoxy-5-fluorocytidine + H2O + H+ ⇌ Doxifluridine + NH3 | cytosol | 3.5.4.5 | sagp:V193_04415 or stv:V470_03740 or sans:DK43_08140 | -
rxn11757_c: 5-fluorouridine:phosphate alpha-D-ribosyltransferase | 5-FU + Ribose 1-phosphate → 5-Fluorouridine + Phosphate | cytosol | 2.4.2.3 | psyt:DSAG12_03462 | -
rxn11760_c: ATP:5-fluorouridine 5'-phosphotransferase | 5-Fluorouridine + ATP ⇌ 5-Fluorouridine monophosphate + ADP + H+ | cytosol | 2.7.1.48 | stv:V470_03930 or strn:SNAG_1711 | -
rxn11766_c: 6-Methylthiopurine 5'-Monophosphate Ribonucleotide:Diphosphate Phospho-D-Ribosyltransferase | 6-Methylmercaptopurine + PRPP ⇌ 6-Methylthioinosine-5'-monophosphate + PPi + H+ | cytosol | 2.4.2.8 | stv:V470_00100 | -
rxn11765_c: 6-Thioinosine 5'-Monophosphate:Diphosphate Phospho-D-Ribosyltransferase | Mercaptopurine + PRPP ⇌ 6-Thioinosine 5'-monophosphate + PPi + H+ | cytosol | 2.4.2.8 | stv:V470_00100 | -
rxn11768_c: 6-thioinosine 5'-monophosphate:NAD+ oxidoreductase | 6-Thioinosine 5'-monophosphate + H2O + NAD ⇌ 6-Thioxanthine 5'-monophosphate + NADH + H+ | cytosol | 1.1.1.205 | std:SPPN_11335 or stab:STABA_v1c09680 or pseg:D3H65_29295 | -
rxn11772_c: 6-Thioxanthine 5'-Monophosphate:L-Glutamine Amido-Ligase (Amp-Forming) | H2O + ATP + L-Glutamine + 6-Thioxanthine 5'-monophosphate ⇌ 6-Thioguanosine monophosphate + PPi + AMP + L-Glutamate + 3 H+ | cytosol | 6.3.5.2 | sor:SOR_1131 | -
rxn11773_c: 6-Thioguanosine Monophosphate:Diphosphate Phospho-D-Ribosyltransferase | Thioguanine + PRPP ⇌ PPi + H+ + 6-Thioguanosine monophosphate | cytosol | 2.4.2.8 | stv:V470_00100 | -